One subsystem of AGORA2 Cronobacter sakazakii 701, a genome-scale metabolic model of Cronobacter sakazakii 701, version 2.01: 3 reactions and 3 genes.

reaction | equation | compartment | EC | gene rule | PMID
(R)-reticuline:NADP+ oxidoreductase | 1,2-Dehydroreticulinium + Nicotinamide adenine dinucleotide phosphate - reduced <=> Nicotinamide adenine dinucleotide phosphate + (R)-Reticuline | cytosol | - | WP_004384948.1 | -
S-Adenosyl-L-methionine:unsaturated-phospholipid methyltransferase | S-Adenosyl-L-methionine + Phospholipid olefinic fatty acid <=> S-Adenosyl-L-homocysteine + proton + Phospholipid methylene fatty acid | cytosol | - | BN129_RS22615 | -
tetrahydropalmatine:oxygen oxidoreductase | proton + 2 O2 + Tetrahydropalmatine => 2 Hydrogen peroxide + Palmatine | cytosol | - | WP_007849054.1 | -

Genes: WP_004384948.1, BN129_RS22615, WP_007849054.1

Subsystem: Isoquinoline alkaloid biosynthesis